386585.154 (emmamglass/ProbioticsAndWomensHealth): Butirosin and neomycin biosynthesis
Organism: Escherichia coli O157:H7 str. Sakai
3 reactions and 4 genes.
The model file names no subsystems; reactions are grouped by the subsystem or pathway that their identifiers have in BiGG, VMH, KEGG or MetaCyc, so a group may be only a fragment of its pathway.
Identifiers like ecs:ECs1020 are KEGG genes, often of other species, which seem to stand in for this genome's matching genes.

1. R08911 (rxn15865_c), EC 5.1.3.-
   Butirosin B ⇌ Butirosin A  (cytosol)
   Genes: ag:BAE07069

2. FMN reductase (rxn13939_c), EC 1.5.1.-, 1.5.1.29, 1.5.1.38
   NADPH + FMN + H+ ⇌ NADP + FMNH2  (cytosol)
   Genes: ecs:ECs1020 or ag:BAE07058

3. FMNH2:NAD+ oxidoreductase (rxn03974_c), EC 1.5.1.-, 1.5.1.29, 1.5.1.39
   NAD + FMNH2 ⇌ NADH + FMN + H+  (cytosol)
   Genes: eco:b3844 or ag:BAE07058